Cardiolipin Biosynthesis CL(18:0/22:5(7Z,10Z,13Z,16Z,19Z)/18:1(9Z)/22:5(4Z,7Z,10Z,13Z,16Z)) (SMP0078544, PW079560)

Organism: Bos taurus
Category: Metabolic

Summary:
Cardiolipin (CL) is an important component of the inner mitochondrial membrane where it constitutes about 20% of the total lipid composition. It is essential for the optimal function of numerous enzymes that are involved in mitochondrial energy metabolism. (Wikipedia) Cardiolipin biosynthesis occurs mainly in the mitochondria, but there also exists an alternative synthesis route for CDP-diacylglycerol that takes place in the endoplasmic reticulum. This second route may supplement this pathway. All membrane-localized enzymes are coloured dark green in the image. First, dihydroxyacetone phosphate (or glycerone phosphate) from glycolysis is used by the cytosolic enzyme glycerol-3-phosphate dehydrogenase [NAD(+)] to synthesize sn-glycerol 3-phosphate. Second, the mitochondrial outer membrane enzyme glycerol-3-phosphate acyltransferase esterifies an acyl-group to the sn-1 position of sn-glycerol 3-phosphate to form 1-acyl-sn-glycerol 3-phosphate (lysophosphatidic acid or LPA). Third, the enzyme 1-acyl-sn-glycerol-3-phosphate acyltransferase converts LPA into phosphatidic acid (PA or 1,2-diacyl-sn-glycerol 3-phosphate) by esterifying an acyl-group to the sn-2 position of the glycerol backbone. PA is then transferred to the inner mitochondrial membrane to continue cardiolipin synthesis. Fourth, magnesium-dependent phosphatidate cytidylyltransferase catalyzes the conversion of PA into CDP-diacylglycerol. Fifth, CDP-diacylglycerol--glycerol-3-phosphate 3-phosphatidyltransferase synthesizes phosphatidylglycerophosphate (PGP). Sixth, phosphatidylglycerophosphatase and protein-tyrosine phosphatase dephosphorylates PGP to form phosphatidylglycerol (PG). Last, cardiolipin synthase catalyzes the synthesis of cardiolipin by transferring a phosphatidyl group from a second CDP-diacylglycerol to PG. It requires a divalent metal cation cofactor.

Proteins:
Glycerol-3-phosphate dehydrogenase [NAD(+)], cytoplasmic (GPD1, Q5EA88); Phosphatidate cytidylyltransferase 2 (CDS2, A0JNC1); Dihydroxyacetone phosphate acyltransferase (GNPAT, A4IF87); CDP-diacylglycerol--glycerol-3-phosphate 3-phosphatidyltransferase, mitochondrial (PGS1, Q2KJ28); CRLS1 protein (CRLS1, A5PJS7); Protein tyrosine phosphatase, mitochondrial 1 (PTPMT1, Q2NKZ7); 1-acyl-sn-glycerol-3-phosphate acyltransferase delta (AGPAT4, Q5E9R2)

Metabolites:
CDP-DG(18:0/22:5(7Z,10Z,13Z,16Z,19Z)); CDP-DG(18:1(9Z)/22:5(4Z,7Z,10Z,13Z,16Z)); CL(18:0/22:5(7Z,10Z,13Z,16Z,19Z)/18:1(9Z)/22:5(4Z,7Z,10Z,13Z,16Z)); Clupanodonoyl-CoA; Coenzyme A; Cytidine monophosphate; Cytidine triphosphate; Dihydroxyacetone phosphate; Glycerol 3-phosphate; Hydrogen Ion; LPA(18:0/0:0); NAD; NADH; PA(18:0/22:5(7Z,10Z,13Z,16Z,19Z)); PG(18:0/22:5(7Z,10Z,13Z,16Z,19Z)); PGP(18:0/22:5(7Z,10Z,13Z,16Z,19Z)); Phosphate; Pyrophosphate; Stearoyl-CoA; Water

Reactions and transport:
1. NADH + Dihydroxyacetone phosphate + Hydrogen Ion => NAD + Glycerol 3-phosphate; catalysed by Glycerol-3-phosphate dehydrogenase [NAD(+)], cytoplasmic (GPD1)
2. Stearoyl-CoA + Glycerol 3-phosphate => Coenzyme A + LPA(18:0/0:0); catalysed by Dihydroxyacetone phosphate acyltransferase (GNPAT)
3. Clupanodonoyl-CoA + LPA(18:0/0:0) => Coenzyme A + PA(18:0/22:5(7Z,10Z,13Z,16Z,19Z)); catalysed by 1-acyl-sn-glycerol-3-phosphate acyltransferase delta (AGPAT4)
4. Transport: PA(18:0/22:5(7Z,10Z,13Z,16Z,19Z)) [Mitochondrial Outer Membrane] => PA(18:0/22:5(7Z,10Z,13Z,16Z,19Z)) [Mitochondrial Inner Membrane]
5. PA(18:0/22:5(7Z,10Z,13Z,16Z,19Z)) + Cytidine triphosphate => CDP-DG(18:0/22:5(7Z,10Z,13Z,16Z,19Z)) + Pyrophosphate; catalysed by Phosphatidate cytidylyltransferase 2 (CDS2); EC 2.7.7.41
6. CDP-DG(18:0/22:5(7Z,10Z,13Z,16Z,19Z)) + Glycerol 3-phosphate => Cytidine monophosphate + PGP(18:0/22:5(7Z,10Z,13Z,16Z,19Z)); catalysed by CDP-diacylglycerol--glycerol-3-phosphate 3-phosphatidyltransferase, mitochondrial (PGS1); EC 2.7.8.5
7. Water + PGP(18:0/22:5(7Z,10Z,13Z,16Z,19Z)) => PG(18:0/22:5(7Z,10Z,13Z,16Z,19Z)) + Phosphate; catalysed by Protein tyrosine phosphatase, mitochondrial 1 (PTPMT1)
8. PG(18:0/22:5(7Z,10Z,13Z,16Z,19Z)) + CDP-DG(18:1(9Z)/22:5(4Z,7Z,10Z,13Z,16Z)) => Cytidine monophosphate + CL(18:0/22:5(7Z,10Z,13Z,16Z,19Z)/18:1(9Z)/22:5(4Z,7Z,10Z,13Z,16Z)); catalysed by CRLS1 protein (CRLS1)

Linked pathways:
Glycolysis via Dihydroxyacetone phosphate